Glyoxylate and dicarboxylate metabolism in Firmicutes bacterium CAG:534 (metagenomic species pangenome msp_0330)
Subsystem of Gut microbiome atlas model msp_0330, a genome-scale metabolic model of Firmicutes bacterium CAG:534 (metagenomic species pangenome msp_0330). It holds 9 reactions.
The model file names no subsystems; reactions are grouped by the subsystem or pathway that their identifiers have in BiGG, VMH, KEGG or MetaCyc, so a group may be only a fragment of its pathway.

1. 4-Hydroxy-2-oxoglutarate glyoxylate-lyase (rxn00328), EC 4.1.3.16, 4.1.1.3, 4.1.2.14
   4-Hydroxy-2-oxoglutarate => Pyruvate + Glyoxalate  (cytosol)

2. Glycolate:NADP+ oxidoreductase (rxn00324), EC 1.1.1.79, 1.1.1.26
   NADPH + Glyoxalate + H+ => NADP + Glycolate  (cytosol)

3. (S)-2-Hydroxy-acid:oxygen 2-oxidoreductase (rxn00333), EC 1.1.3.15
   O2 + Glycolate => H2O2 + Glyoxalate  (cytosol)

4. Glycolate:NAD+ oxidoreductase (rxn00512), EC 1.1.1.26, 1.1.1.29
   NADH + Glyoxalate + H+ => NAD + Glycolate  (cytosol)

5. glycine synthase (rxn00908), EC 2.1.2.10
   NAD + Glycine + Tetrahydrofolate <=> NADH + CO2 + NH3 + 5-10-Methylenetetrahydrofolate  (cytosol)

6. 2-Phosphoglycolate phosphohydrolase (rxn00980), EC 3.1.3.18
   H2O + 2-Phosphoglycolate => Phosphate + H+ + Glycolate  (cytosol)

7. Glycol:NAD+ oxidoreductase (rxn01305), EC 1.1.1.77
   NAD + 1,2-Ethanediol <=> NADH + H+ + Glycolaldehyde  (cytosol)

8. glycolaldehyde:NAD+ oxidoreductase (rxn00979), EC 1.2.1.21
   H2O + NAD + Glycolaldehyde => NADH + 2 H+ + Glycolate  (cytosol)

9. L-Glutamate:ferredoxin oxidoreductase (transaminating) (rxn12822), EC 1.4.7.1
   2-Oxoglutarate + L-Glutamine + 2 H+ + 2 Reducedferredoxin => 2 L-Glutamate + 2 Oxidizedferredoxin  (cytosol)